Glycerophospholipid Metabolism in an organism or community that the file does not name
Subsystem of iJL197 (jclachance/iJL208), a genome-scale metabolic model of an organism or community that the file does not name. It holds 5 reactions and 4 genes.

1. Acyl-(acyl carrier protein):phosphate acyltransferase (C18:0)
   H+ + Octadecanoyl-ACP (n-C18:0ACP) + Phosphate -> acyl carrier protein + Octadecanoyl-phosphate (n-C18:0)  (cytosol)
   Genes: plsX [Mfl230]

2. Acyl-phosphate:glycerol-3-phosphate acyltransferase (C18:0)
   Glycerol 3-phosphate + Octadecanoyl-phosphate (n-C18:0) -> 1-octadecanoyl-sn-glycerol 3-phosphate + H+ + Phosphate  (cytosol)
   Genes: ygiH [Mfl337]

3. 1-octadecanoyl-sn-glycerol 3-phosphate O-acyltransferase (n-C18:0), EC 2.3.1.51
   1-octadecanoyl-sn-glycerol 3-phosphate + Octadecanoyl-ACP (n-C18:0ACP) -> acyl carrier protein + 1,2-dioctadecanoyl-sn-glycerol 3-phosphate/Phosphatidic acid  (cytosol)
   Genes: Mfl382

4. Phosphatidate phosphatase
   H2O + 1,2-dioctadecanoyl-sn-glycerol 3-phosphate/Phosphatidic acid <-> 1,2-Diacyl-sn-glycerol + Phosphate  (cytosol)

5. NAD-dependent glycerol-3-phosphate dehydrogenase, EC 1.1.1.8, 1.1.1.94
   Glycerol 3-phosphate + NAD+ <-> Dihydroxyacetone phosphate + H+ + NADH  (cytosol)
   Genes: gpsA [Mfl200]

Genes: plsX, Mfl382, ygiH, gpsA